Cardiolipin Biosynthesis CL(15:0/15:1(9Z)/16:1(11Z)/20:0) (PW011658)

Organism: Saccharomyces cerevisiae S288C
Source: YMDB

Reactions of these enzymes among the pathway's metabolites:
1. PA(15:0/15:1(9Z)) + Hydrogen Ion + Cytidine triphosphate => Pyrophosphate + CDP-DG(15:0/15:1(9Z)); enzyme: Phosphatidate cytidylyltransferase (CDS1), Phosphatidate cytidylyltransferase, mitochondrial (TAM41)
2. CDP-DG(15:0/15:1(9Z)) + Glycerol 3-phosphate => PGP(15:0/15:1(9Z)) + Hydrogen Ion + Cytidine monophosphate; enzyme: CDP-diacylglycerol--glycerol-3-phosphate 3-phosphatidyltransferase (PGS1)
3. PGP(15:0/15:1(9Z)) + Water => Phosphate + PG(15:0/15:1(9Z)); enzyme: Phosphatidylglycerophosphatase GEP4, mitochondrial (GEP4)
4. PG(15:0/15:1(9Z)) + CDP-DG(16:1(11Z)/20:0) => Cytidine monophosphate + Hydrogen Ion + CL(15:0/15:1(9Z)/16:1(11Z)/20:0); enzyme: Cardiolipin synthase (CRD1)
5. CL(15:0/15:1(9Z)/16:1(11Z)/20:0) => 1-MLCL(0:0/16:0/16:0/16:0); enzyme: Cld1p (N1P9W4)
6. 2-MLCL(16:0/16:0/16:0/0:0) => CL(15:0/15:1(9Z)/16:1(11Z)/20:0); enzyme: Taz1p (N1NWI7)

Proteins:
Probable 1-acyl-sn-glycerol-3-phosphate acyltransferase (SLC1, YDL052C, P33333); Glycerol-3-phosphate O-acyltransferase 1 (GPT1, YBL011W, P32784); Glycerol-3-phosphate O-acyltransferase 2 (GPT2, YKR067W, P36148); Lysophospholipid acyltransferase (ALE1, YOR175C, Q08548); CDP-diacylglycerol--glycerol-3-phosphate 3-phosphatidyltransferase (PGS1, YCL004W, P25578); Phosphatidate cytidylyltransferase (CDS1, YBR029C, P38221); Cardiolipin synthase (CRD1, YDL142C, Q07560); Lipase 5 (TGL5, YOR081C, Q12043); Lipase 4 (TGL4, YKR089C, P36165); Phosphatidylglycerophosphatase GEP4, mitochondrial (GEP4, YHR100C, P38812); Taz1p (N1NWI7); Cld1p (N1P9W4); Mitochondrial distribution and morphology protein 35 (MDM35, YKL053C-A, O60200); Mitochondrial distribution and morphology protein 10 (MDM10, YAL010C, P18409); Maintenance of mitochondrial morphology protein 1 (MMM1, YLL006W, P41800); Mitochondrial distribution and morphology protein 34 (MDM34, YGL219C, P53083); Phosphatidate cytidylyltransferase, mitochondrial (TAM41, YGR046W, P53230); Protein UPS1, mitochondrial (UPS1, YLR193C, Q05776); Lysophosphatidic acid:oleoyl-CoA acyltransferase 1 (LOA1, YPR139C, Q06508); Mitochondrial distribution and morphology protein 12 (MDM12, YOL009C, Q92328)

Metabolites:
Coenzyme A; Glycerol 3-phosphate; Pyrophosphate; LPA(16:0/0:0); Cytidine triphosphate; Palmityl-CoA; Dihydroxyacetone phosphate; Cytidine monophosphate; NADPH; NADP; hexadec-2-enoyl-CoA; palmitoyl-CoA; hydron; water; phosphate; PA(16:0/16:1(9Z)); CL(15:0/15:1(9Z)/16:1(11Z)/20:0); 1-MLCL(0:0/16:0/16:0/16:0); 2-MLCL(16:0/16:0/16:0/0:0); CDP-DG(15:0/15:1(9Z)); CDP-DG(16:1(11Z)/20:0); PA(15:0/15:1(9Z)); PGP(15:0/15:1(9Z)); PG(15:0/15:1(9Z)); Glycerone phosphate